One subsystem of Lactobacillus plantarum strain RI-146 (Tjmoutinho/Lactobacillus), a genome-scale metabolic model of Lactiplantibacillus plantarum: 5 reactions and 5 genes.
The model file names no subsystems; reactions are grouped by the subsystem or pathway that their identifiers have in BiGG, VMH, KEGG or MetaCyc, so a group may be only a fragment of its pathway.

reaction | equation | compartment | EC | gene rule | PMID
L-cysteinylglycine dipeptidase | H2O + Cys-Gly <-> Glycine + L-Cysteine | cytosol | 3.4.11.1, 3.4.11.2, 3.4.11.23 | 1590_._378_._peg_._1370 or 1590_._378_._peg_._628 | -
gamma-L-Glutamyl-L-cysteine:glycine ligase (ADP-forming) | ATP + Glycine + gamma-Glutamylcysteine -> ADP + Phosphate + GSH + H+ | cytosol | 6.3.2.3 | 1590_._378_._peg_._2976 | -
Glutathione:hydrogen-peroxide oxidoreductase | H2O2 + 2 GSH -> 2 H2O + Oxidized glutathione | cytosol | 1.11.1.9 | 1590_._378_._peg_._1345 or 1590_._378_._peg_._1345 | -
Thiosulfate:thiol sulfurtransferase | 2 GSH + H2S2O3 <-> H+ + Sulfite + Oxidized glutathione + H2S | cytosol | 2.8.1.3 | 1590_._378_._peg_._2458 | -
L-Glutamate:L-cysteine gamma-ligase (ADP-forming) | ATP + L-Glutamate + L-Cysteine -> ADP + Phosphate + H+ + gamma-Glutamylcysteine | cytosol | 6.3.2.2 | 1590_._378_._peg_._2976 | -

Subsystem: Glutathione metabolism